Pyrimidine synthesis in Streptococcus mitis SK321
Subsystem of AGORA2 Streptococcus mitis SK321, a genome-scale metabolic model of Streptococcus mitis SK321, version 2.01. It holds 22 reactions and 17 genes.

reaction | equation | compartment | EC | gene rule | PMID
Carbamoyl-Phosphate Synthase (Glutamine-Hydrolysing) | 2 ATP + L-glutamine + H2O + Bicarbonate → 2 ADP + Carbamoyl phosphate + L-glutamate + 2 H+ + phosphate | cytosol | 6.3.5.5 | 585202.3.710_1.peg or 585202.3.711_4.peg | -
aspartate carbamoyltransferase | L-aspartate + Carbamoyl phosphate → N-Carbamoyl-L-aspartate + H+ + phosphate | cytosol | 2.1.3.2 | 585202.3.712_5.peg | -
Dihydroorotase | (S)-dihydroorotate + H2O ⇌ N-Carbamoyl-L-aspartate + H+ | cytosol | 3.5.2.3 | 585202.3.573_6.peg | -
CTP Synthase (Glutamine) | ATP + L-glutamine + H2O + UTP → ADP + CTP + L-glutamate + 2 H+ + phosphate | cytosol | 6.3.4.2 | 585202.3.1263_19.peg | -
Fumarate dependent DHORD | (S)-dihydroorotate + Fumarate → Orotate + Succinate | cytosol | 1.3.98.1 | 585202.3.276_9.peg | -
Orotidine-5-phosphate pyrophosphate phosphoribosyltransferase | Orotate + 5-Phospho-alpha-D-ribose 1-diphosphate → Orotidine 5-phosphate + Diphosphate | cytosol | 2.4.2.10 | 585202.3.237_13.peg | -
Orotidine-5-Phosphate Decarboxylase | H+ + Orotidine 5-phosphate → CO2 + UMP | cytosol | 4.1.1.23 | 585202.3.236_14.peg | -
Uridine Kinase (ATP:Uridine) | ATP + Uridine → ADP + H+ + UMP | cytosol | 2.7.1.213, 2.7.1.48 | SMSK321_RS05910 or WP_001181376.1 | -
cytidine kinase (dCTP:Cytidine) | Cytidine + dCTP → CMP + dCDP + H+ | cytosol | 2.7.1.48 | SMSK321_RS05910 | -
cytidine kinase (dUTP:Cytidine) | Cytidine + dUTP → CMP + dUDP + H+ | cytosol | 2.7.1.48 | SMSK321_RS05910 | -
cytidine kinase (dATP:Cytidine) | Cytidine + dATP → CMP + dADP + H+ | cytosol | 2.7.1.48 | SMSK321_RS05910 | -
cytidine kinase (dGTP:Cytidine) | Cytidine + dGTP → CMP + dGDP + H+ | cytosol | 2.7.1.48 | SMSK321_RS05910 | -
cytidine kinase (dTTP:Cytidine) | Cytidine + dTTP → CMP + dTDP + H+ | cytosol | 2.7.1.48 | SMSK321_RS05910 | -
uridine kinase (GTP:Uridine) | GTP + Uridine → GDP + H+ + UMP | cytosol | 2.7.1.48 | SMSK321_RS05910 or WP_001181376.1 | -
uridine kinase (ITP:Uridine) | ITP(3-) + Uridine → H+ + IDP(3-) + UMP | cytosol | 2.7.1.48 | SMSK321_RS05910 or WP_001181376.1 | -
uridine kinase (UTP:Uridine) | Uridine + UTP → H+ + UDP + UMP | cytosol | 2.7.1.48 | SMSK321_RS05910 | -
uridine kinase (dCTP:Uridine) | dCTP + Uridine → dCDP + H+ + UMP | cytosol | 2.7.1.48 | SMSK321_RS05910 | -
uridine kinase (dUTP:Uridine) | dUTP + Uridine → dUDP + H+ + UMP | cytosol | 2.7.1.48 | SMSK321_RS05910 | -
uridine kinase (dATP:Uridine) | dATP + Uridine → dADP + H+ + UMP | cytosol | 2.7.1.48 | SMSK321_RS05910 | -
uridine kinase (dGTP:Uridine) | dGTP + Uridine → dGDP + H+ + UMP | cytosol | 2.7.1.48 | SMSK321_RS05910 | -
uridine kinase (dTTP:Uridine) | dTTP + Uridine → dTDP + H+ + UMP | cytosol | 2.7.1.48 | SMSK321_RS05910 | -
yUMP synthetase | alpha-D-Ribose 5-phosphate + uracil ⇌ H2O + Pseudouridine 5-phosphate | cytosol | 4.2.1.70 | (SMSK321_RS05915 and SMSK321_RS07460) or (unknown gene and SMSK321_RS04870 and unknown gene and (SMSK321_RS08520 or WP_001222222.1) and (SMSK321_RS09055 or SMSK321_RS04095) and unknown gene) | -

Genes: 585202.3.712_5.peg, 585202.3.710_1.peg, 585202.3.711_4.peg, 585202.3.1263_19.peg, 585202.3.276_9.peg, 585202.3.573_6.peg, 585202.3.236_14.peg, 585202.3.237_13.peg, SMSK321_RS05910, WP_001181376.1, SMSK321_RS05915, SMSK321_RS07460, SMSK321_RS04870, SMSK321_RS08520, WP_001222222.1, SMSK321_RS09055, SMSK321_RS04095